KBase model GCF_000195735.1: Pantothenate and CoA biosynthesis
Organism: Rickettsia prowazekii str. Madrid E
10 reactions and 2 genes.
The model file names no subsystems; reactions are grouped by the subsystem or pathway that their identifiers have in BiGG, VMH, KEGG or MetaCyc, so a group may be only a fragment of its pathway.

- CoA + apo-ACP ⇌ Adenosine 3-5-bisphosphate + ACP in the cytosol. CoA:apo-[acyl-carrier-protein] pantetheinephosphotransferase (EC 2.7.8.-, 2.7.8.7), encoded by RP577.
- ATP + PAN → ADP + H+ + 4-phosphopantothenate in the cytosol. ATP:pantothenate 4'-phosphotransferase (EC 2.7.1.33), no gene assigned.
- ATP + L-Cysteine + 4-phosphopantothenate → PPi + AMP + 2 H+ + (R)-4'-Phosphopantothenoyl-L-cysteine in the cytosol. (R)-4'-Phosphopantothenate:L-cysteine ligase (EC 6.3.2.5, 6.3.2.51), no gene assigned.
- H+ + (R)-4'-Phosphopantothenoyl-L-cysteine → CO2 + Phosphopantetheine in the cytosol. N-[(R)-4'-Phosphopantothenoyl]-L-cysteine carboxy-lyase (EC 4.1.1.36), no gene assigned.
- ATP + Phosphopantetheine → PPi + Dephospho-CoA in the cytosol. ATP:pantetheine-4'-phosphate adenylyltransferase (EC 2.7.7.3), no gene assigned.
- ATP + Dephospho-CoA → ADP + CoA + H+ in the cytosol. ATP:dephospho-CoA 3'-phosphotransferase (EC 2.7.1.24), encoded by RP731.
- NADPH + H+ + ALCTT → NADP + 2,3-Dihydroxy-isovalerate in the cytosol. 2,3-Dihydroxy-3-methylbutanoate:NADP+ oxidoreductase (isomerizing) (EC 1.1.1.86), no gene assigned.
- 2,3-Dihydroxy-isovalerate → H2O + 3-Methyl-2-oxobutanoate in the cytosol. 2,3-Dihydroxy-3-methylbutanoate hydro-lyase (EC 4.2.1.9), no gene assigned.
- H2O + 3-Methyl-2-oxobutanoate + 5-10-Methylenetetrahydrofolate → Tetrahydrofolate + 2-Dehydropantoate in the cytosol. 5,10-Methylenetetrahydrofolate:3-methyl-2-oxobutanoate hydroxymethyltransferase (EC 2.1.2.11), no gene assigned.
- NADPH + H+ + 2-Dehydropantoate → NADP + Pantoate in the cytosol. (R)-Pantoate:NADP+ 2-oxidoreductase (EC 1.1.1.169), no gene assigned.

Genes: RP731, RP577